A KEGG organism pathway
Organism: Rhodococcus sp. BH4 (Prokaryotes > Bacteria > Actinomycetota > Rhodococcus)
Projected from a reference pathway through KEGG orthologs, so not all of it need apply to this organism.
Only part of this genome's gene assignments is listed here.

Reactions:
* sn-Glycero-3-phosphocholine => sn-Glycerol 3-phosphate + Choline. sn-Glycero-3-phosphocholine + H2O <=> Choline + sn-Glycerol 3-phosphate (R01030, EC 3.1.4.46). Catalysed by glycerophosphoryl diester phosphodiesterase: A0W34_00945.
* sn-Glycerol 3-phosphate <=> Glycerone phosphate. sn-Glycerol 3-phosphate + NAD+ <=> Glycerone phosphate + NADH + H+ (R00842, EC 1.1.1.94). Catalysed by glycerol-3-phosphate dehydrogenase (NAD(P)+): A0W34_25505.
* sn-Glycerol 3-phosphate <=> Glycerone phosphate. sn-Glycerol 3-phosphate + NADP+ <=> Glycerone phosphate + NADPH + H+ (R00844, EC 1.1.1.94). Catalysed by glycerol-3-phosphate dehydrogenase (NAD(P)+): A0W34_25505.
* sn-Glycero-3-phosphoethanolamine => Ethanolamine + sn-Glycerol 3-phosphate. sn-Glycero-3-phosphoethanolamine + H2O <=> Ethanolamine + sn-Glycerol 3-phosphate (R01470, EC 3.1.4.46). Catalysed by glycerophosphoryl diester phosphodiesterase: A0W34_00945.

The pathway described above: Glycerophospholipid metabolism - Rhodococcus sp. BH4
KEGG pathway rhbh00564
Class: Metabolism > Lipid metabolism
